Butanoate metabolism in Syntrophus aciditrophicus SB
Subsystem of KBase model GCF_000013405.1, a genome-scale metabolic model of Syntrophus aciditrophicus SB. It holds 4 reactions and 8 genes.
The model file names no subsystems; reactions are grouped by the subsystem or pathway that their identifiers have in BiGG, VMH, KEGG or MetaCyc, so a group may be only a fragment of its pathway.

- ATP + CoA + Acetoacetate → PPi + AMP + H+ + Acetoacetyl-CoA in the cytosol. Acetoacetate:CoA ligase (AMP-forming) (EC 6.2.1.16), encoded by SYN_RS01840 and SYN_RS12500 and SYN_RS14290 and SYN_RS12485. KEGG R01357.
- Acetate + Butyryl-CoA ⇌ Acetyl-CoA + Butyrate in the cytosol. Butanoyl-CoA:acetate CoA-transferase (EC 2.8.3.8), encoded by SYN_RS02125. KEGG R01179.
- Acetyl-CoA + 4-Hydroxybutanoate ⇌ Acetate + 4-Hydroxybutyryl-CoA in the cytosol. acetyl-CoA: 4-hydroxybutanoate CoA transferase (EC 2.8.3.-), encoded by SYN_RS02315. KEGG R05336.
- ATP + Butyrate ⇌ ADP + Butanoylphosphate in the cytosol. ATP:butanoate 1-phosphotransferase (EC 2.7.2.7), encoded by SYN_RS09865 and SYN_RS11570. KEGG R01688.